One subsystem of iECO26_1355 (pascalaldo/bigg_models_data), a genome-scale metabolic model of an organism or community that the file does not name: 41 reactions and 40 genes.

reaction | equation | compartment | EC | gene rule | PMID
acetylornithine deacetylase | H2O + N2-Acetyl-L-ornithine => Ornithine + Acetate | cytosol | 3.5.1.14, 3.5.1.16 | ECO26_5074 | -
ornithine carbamoyltransferase | Ornithine + Carbamoyl phosphate <=> H+ + Phosphate + L-Citrulline | cytosol | 2.1.3.3 | ECO26_5423 | -
argininosuccinate synthase | ATP + L-Aspartate + L-Citrulline => Diphosphate + H+ + AMP + N(omega)-(L-Arginino)succinate | cytosol | 6.3.4.5 | ECO26_4277 | -
argininosuccinate lyase | N(omega)-(L-Arginino)succinate <=> Fumarate + L-Arginine | cytosol | 4.3.2.1 | ECO26_5077 | -
arginine decarboxylase | L-Arginine + H+ => CO2 + Agmatine | cytosol | 4.1.1.19 | ECO26_5229 | -
agmatinase | Agmatine + H2O => Urea + Putrescine | cytosol | 3.5.3.11 | ECO26_4035 | -
Putrescine Transaminase | Putrescine + 2-Oxoglutarate => L-Glutamate + 4-Aminobutanal | cytosol | 2.6.1.29, 2.6.1.82 | ECO26_4174 | -
Aminobutyraldehyde dehydrogenase | NAD+ + 4-Aminobutanal + H2O => 4-Aminobutanoate + NADH + 2 H+ | cytosol | 1.2.1.-, 1.2.1.19, 1.2.1.3 | ECO26_2043 | -
4-aminobutyrate transaminase | 2-Oxoglutarate + 4-Aminobutanoate => L-Glutamate + Succinic semialdehyde | cytosol | 2.6.1.19 | ECO26_3731 or ECO26_1869 | -
N-acetylglutamate synthase | L-Glutamate + Acetyl-CoA => CoA + H+ + N-Acetyl-L-glutamate | cytosol | 2.3.1.1 | ECO26_3890 | -
acetylglutamate kinase | ATP + N-Acetyl-L-glutamate => ADP + N-Acetyl-L-glutamyl 5-phosphate | cytosol | 2.7.2.8 | ECO26_5076 | -
N-acetyl-g-glutamyl-phosphate reductase | N-Acetyl-L-glutamate 5-semialdehyde + NADP+ + Phosphate <=> N-Acetyl-L-glutamyl 5-phosphate + H+ + NADPH | cytosol | 1.2.1.38 | ECO26_5075 | -
acetylornithine transaminase | N2-Acetyl-L-ornithine + 2-Oxoglutarate <=> L-Glutamate + N-Acetyl-L-glutamate 5-semialdehyde | cytosol | 2.6.1.11 | ECO26_2523 or ECO26_4448 | -
N-acetylornithine deacetylase | H2O + N-Acetyl-L-glutamate 5-semialdehyde => L-Glutamate 5-semialdehyde + Acetate | cytosol | - | ECO26_5074 | -
L-glutamate 5-semialdehyde dehydratase (spontaneous) | L-Glutamate 5-semialdehyde => H2O + 1-Pyrroline-5-carboxylate + H+ | cytosol | - | none (spontaneous) | -
1-pyrroline-5-carboxylate dehydrogenase | NAD+ + 2 H2O + 1-Pyrroline-5-carboxylate => L-Glutamate + NADH + H+ | cytosol | 1.2.1.88, 1.5.1.12 | ECO26_1252 | -
glutamate 5-kinase | L-Glutamate + ATP => ADP + L-Glutamate 5-phosphate | cytosol | 2.7.2.11 | ECO26_0298 | -
glutamate-5-semialdehyde dehydrogenase | L-Glutamate 5-phosphate + H+ + NADPH => NADP+ + L-Glutamate 5-semialdehyde + Phosphate | cytosol | 1.2.1.41 | ECO26_0299 | -
2 keto 4 methylthiobutyrate transamination | L-Glutamate + 2-keto-4-methylthiobutyrate => L-Methionine + 2-Oxoglutarate | cytosol | 2.6.1.5, 2.6.1.57 | ECO26_5170 | -
Succinylornithine transaminase | 2-Oxoglutarate + N2-Succinyl-L-ornithine => L-Glutamate + N2-Succinyl-L-glutamate 5-semialdehyde | cytosol | 2.6.1.81 | ECO26_2523 | -
Succinylglutamic semialdehyde dehydrogenase | NAD+ + N2-Succinyl-L-glutamate 5-semialdehyde + H2O => NADH + 2 H+ + N2-Succinyl-L-glutamate | cytosol | 1.2.1.71 | ECO26_2521 | -
Succinylglutamate desuccinylase | H2O + N2-Succinyl-L-glutamate => L-Glutamate + Succinate | cytosol | 3.5.1.96 | ECO26_2519 | -
pyrroline-5-carboxylate reductase | 1-Pyrroline-5-carboxylate + 2 H+ + NADPH => NADP+ + L-Proline | cytosol | 1.5.1.2 | ECO26_0419 | -
Proline dehydrogenase | FAD + L-Proline => FADH2 + 1-Pyrroline-5-carboxylate + H+ | cytosol | 1.5.-.-, 1.5.99.8 | ECO26_1252 | -
gamma-hydroxybutyrate dehydrogenase (NADH) | NADH + H+ + Succinic semialdehyde <=> NAD+ + gamma-hydroxybutyrate | cytosol | 1.1.1.61 | ECO26_4708 | -
succinate-semialdehyde dehydrogenase (NAD) | NAD+ + H2O + Succinic semialdehyde => Succinate + NADH + 2 H+ | cytosol | 1.2.1.16, 1.2.1.24 | ECO26_2126 | -
succinate-semialdehyde dehydrogenase (NADP) | NADP+ + H2O + Succinic semialdehyde => Succinate + 2 H+ + NADPH | cytosol | 1.2.1.16, 1.2.1.79 | ECO26_3730 or ECO26_2126 | -
spermidine synthase | Putrescine + S-Adenosylmethioninamine => H+ + 5-Methylthioadenosine + Spermidine | cytosol | 2.5.1.16 | ECO26_0123 | -
methylthioadenosine nucleosidase | H2O + 5-Methylthioadenosine => Adenine + 5-Methylthio-D-ribose | cytosol | 3.2.2.16, 3.2.2.9 | ECO26_0162 | -
Glutathionylspermidine synthetase | ATP + Spermidine + Reduced glutathione => ADP + H+ + Phosphate + Glutathionylspermidine | cytosol | 6.3.1.8, 6.3.1.9 | ECO26_4096 | -
Glutathionylspermidine amidase | H2O + Glutathionylspermidine => Spermidine + Reduced glutathione | cytosol | 3.5.1.-, 3.5.1.78 | ECO26_4096 | -
Spermidine acetyltransferase | Acetyl-CoA + Spermidine => N1-Acetylspermidine + CoA + H+ | cytosol | 2.3.1.57 | ECO26_2286 | -
Spermidine acetyltransferase (N8) | Acetyl-CoA + Spermidine => N8-Acetylspermidine + CoA + H+ | cytosol | 2.3.1.57, 2.6.1.29 | ECO26_2286 | -
Arginine succinyltransferase | Succinyl-CoA + L-Arginine => CoA + H+ + N2-Succinyl-L-arginine | cytosol | 2.3.1.109 | ECO26_2522 | -
Succinylarginine dihydrolase | 2 H2O + 2 H+ + N2-Succinyl-L-arginine => 2 Ammonium + CO2 + N2-Succinyl-L-ornithine | cytosol | 3.5.3.23 | ECO26_2520 | -
Ornithine Decarboxylase | Ornithine + H+ => Putrescine + CO2 | cytosol | 4.1.1.17 | ECO26_4067 | -
adenosylmethionine decarboxylase | H+ + S-Adenosyl-L-methionine => S-Adenosylmethioninamine + CO2 | cytosol | 4.1.1.50 | ECO26_0122 | -
aminopropylcadaverine synthase | S-Adenosylmethioninamine + 1,5-Diaminopentane => N-3-aminopropyl-1,5-diaminopentane + 5-Methylthioadenosine + H+ | cytosol | 2.5.1, 2.5.1.16 | ECO26_0123 | -
aminopeptidase (pro-gly) | L-Prolinylglycine + H2O => Glycine + L-Proline | cytosol | - | ECO26_5430 or ECO26_0293 or ECO26_3570 or ECO26_1059 | -
arginine decarboxylase | H+ + L-Arginine => Agmatine + CO2 | periplasm | 4.1.1.19 | ECO26_4037 | -
carbamoyl-phosphate synthase (glutamine-hydrolysing) | H2O + 2 ATP + L-Glutamine + Bicarbonate => 2 ADP + L-Glutamate + Carbamoyl phosphate + 2 H+ + Phosphate | cytosol | 6.3.5.5 | ECO26_0032 and ECO26_0033 | -

Subsystem: Arginine and Proline Metabolism